Methane metabolism in Yarrowia lipolytica CLIB122
Subsystem of blankName (bioengtaltech/eciYali5-GEM), a genome-scale metabolic model of Yarrowia lipolytica CLIB122. It holds 14 reactions and 12 genes.

1. formaldehyde dehydrogenase
   NAD + formaldehyde + glutathione + 0.467364 prot_Q6C297 => H+_p+1 + NADH + S-formylglutathione  (cytoplasm)
   Genes: YALI0F09603g

2. formaldehyde dehydrogenase (reversible)
   H+_p+1 + NADH + S-formylglutathione + 0.32533 prot_Q6C297 => NAD + formaldehyde + glutathione  (cytoplasm)
   Genes: YALI0F09603g

3. S-formylglutathione hydralase (reversible)
   H+_p+1 + formate + glutathione + 2.68036 prot_Q6CBB1 => H2O + S-formylglutathione  (cytoplasm)
   Genes: YALI0C20405g

4. S-formylglutathione hydralase
   H2O + S-formylglutathione + 0.350234 prot_Q6CBB1 => H+_p+1 + formate + glutathione  (cytoplasm)
   Genes: YALI0C20405g

5. formate dehydrogenase
   NAD + formate + 2.35892 prot_Q6CH50 => NADH + CO2  (cytoplasm)
   Genes: YALI0A12353g

6. formate dehydrogenase
   NAD + formate + 4.98162 prot_Q6C009 => NADH + CO2  (cytoplasm)
   Genes: YALI0F28765g

7. formate dehydrogenase
   NAD + formate + 4.26859 prot_Q6CDZ5 => NADH + CO2  (cytoplasm)
   Genes: YALI0B19976g

8. formate dehydrogenase
   NAD + formate + 4.87764 prot_Q6CDN8 => NADH + CO2  (cytoplasm)
   Genes: YALI0B22506g

9. formate dehydrogenase
   NAD + formate + 3.9406 prot_Q6CCN0 => NADH + CO2  (cytoplasm)
   Genes: YALI0C08074g

10. formate dehydrogenase
   NAD + formate + 4.75176 prot_Q6CBY8 => NADH + CO2  (cytoplasm)
   Genes: YALI0C14344g

11. formate dehydrogenase
   NAD + formate + 3.11284 prot_Q6C5X6 => NADH + CO2  (cytoplasm)
   Genes: YALI0E14256g

12. formate dehydrogenase
   NAD + formate + 4.01275 prot_Q6C5R4 => NADH + CO2  (cytoplasm)
   Genes: YALI0E15840g

13. formate dehydrogenase
   NAD + formate + 4.2203 prot_Q6C1S2 => NADH + CO2  (cytoplasm)
   Genes: YALI0F13937g

14. formate dehydrogenase
   NAD + formate + 4.72794 prot_Q6C1I4 => NADH + CO2  (cytoplasm)
   Genes: YALI0F15983g

Genes: YALI0F09603g, YALI0A12353g, YALI0F28765g, YALI0B19976g, YALI0B22506g, YALI0C08074g, YALI0C14344g, YALI0E14256g, YALI0E15840g, YALI0F13937g, YALI0F15983g, YALI0C20405g